# Cardiolipin Biosynthesis CL(18:0/18:0/22:6(4Z,7Z,10Z,13Z,16Z,19Z)/18:2(9Z,12Z)) (SMP0069543, PW070556)

Organism: Mus musculus
Category: Metabolic

## Description
Cardiolipin (CL) is an important component of the inner mitochondrial membrane where it constitutes about 20% of the total lipid composition. It is essential for the optimal function of numerous enzymes that are involved in mitochondrial energy metabolism (Wikipedia). Cardiolipin biosynthesis occurs mainly in the mitochondria, but there also exists an alternative synthesis route for CDP-diacylglycerol that takes place in the endoplasmic reticulum. This second route may supplement this pathway. All membrane-localized enzymes are coloured dark green in the image. First, dihydroxyacetone phosphate (or glycerone phosphate) from glycolysis is used by the cytosolic enzyme glycerol-3-phosphate dehydrogenase [NAD(+)] to synthesize sn-glycerol 3-phosphate. Second, the mitochondrial outer membrane enzyme glycerol-3-phosphate acyltransferase esterifies an acyl-group to the sn-1 position of sn-glycerol 3-phosphate to form 1-acyl-sn-glycerol 3-phosphate (lysophosphatidic acid or LPA). Third, the enzyme 1-acyl-sn-glycerol-3-phosphate acyltransferase converts LPA into phosphatidic acid (PA or 1,2-diacyl-sn-glycerol 3-phosphate) by esterifying an acyl-group to the sn-2 position of the glycerol backbone. PA is then transferred to the inner mitochondrial membrane to continue cardiolipin synthesis. Fourth, magnesium-dependent phosphatidate cytidylyltransferase catalyzes the conversion of PA into CDP-diacylglycerol. Fifth, CDP-diacylglycerol--glycerol-3-phosphate 3-phosphatidyltransferase synthesizes phosphatidylglycerophosphate (PGP). Sixth, phosphatidylglycerophosphatase and protein-tyrosine phosphatase dephosphorylates PGP to form phosphatidylglycerol (PG). Last, cardiolipin synthase catalyzes the synthesis of cardiolipin by transferring a phosphatidyl group from a second CDP-diacylglycerol to PG. It requires a divalent metal cation cofactor.

## Steps
1. NADH + Dihydroxyacetone phosphate + Hydrogen Ion => NAD + Glycerol 3-phosphate; enzyme: Glycerol-3-phosphate dehydrogenase [NAD(+)], cytoplasmic (Gpd1)
2. Stearoyl-CoA + Glycerol 3-phosphate => Coenzyme A + LPA(18:0/0:0); enzyme: Glycerol-3-phosphate acyltransferase 1, mitochondrial (Gpam)
3. Stearoyl-CoA + LPA(18:0/0:0) => Coenzyme A + PA(18:0/18:0); enzyme: 1-acyl-sn-glycerol-3-phosphate acyltransferase epsilon (Agpat5)
4. Transport: PA(18:0/18:0) [Mitochondrial Outer Membrane] => PA(18:0/18:0) [Mitochondrial Inner Membrane]
5. Cytidine triphosphate + PA(18:0/18:0) => Pyrophosphate + CDP-DG(18:0/18:0); enzyme: Phosphatidate cytidylyltransferase 2 (Cds2); EC 2.7.7.41
6. CDP-DG(18:0/18:0) + Glycerol 3-phosphate => Cytidine monophosphate + PGP(18:0/18:0); enzyme: CDP-diacylglycerol--glycerol-3-phosphate 3-phosphatidyltransferase, mitochondrial (Pgs1); EC 2.7.8.5
7. Water + PGP(18:0/18:0) => PG(18:0/18:0) + Phosphate; enzyme: Phosphatidylglycerophosphatase and protein-tyrosine phosphatase 1 (Ptpmt1)
8. PG(18:0/18:0) + CDP-DG(22:6(4Z,7Z,10Z,13Z,16Z,19Z)/18:2(9Z,12Z)) => Cytidine monophosphate + CL(18:0/18:0/22:6(4Z,7Z,10Z,13Z,16Z,19Z)/18:2(9Z,12Z)); enzyme: Cardiolipin synthase (CMP-forming) (Crls1)

## Linked pathways
Glycolysis via Dihydroxyacetone phosphate

## Proteins
Glycerol-3-phosphate acyltransferase 1, mitochondrial (Gpam, Q61586); Phosphatidylglycerophosphatase and protein-tyrosine phosphatase 1 (Ptpmt1, Q66GT5); CDP-diacylglycerol--glycerol-3-phosphate 3-phosphatidyltransferase, mitochondrial (Pgs1, Q8BHF7); Phosphatidate cytidylyltransferase 2 (Cds2, Q99L43); 1-acyl-sn-glycerol-3-phosphate acyltransferase epsilon (Agpat5, Q9D1E8); Cardiolipin synthase (CMP-forming) (Crls1, Q80ZM8); Glycerol-3-phosphate dehydrogenase [NAD(+)], cytoplasmic (Gpd1, P13707)

## Metabolites
CDP-DG(18:0/18:0); CDP-DG(22:6(4Z,7Z,10Z,13Z,16Z,19Z)/18:2(9Z,12Z)); CL(18:0/18:0/22:6(4Z,7Z,10Z,13Z,16Z,19Z)/18:2(9Z,12Z)); Coenzyme A; Cytidine monophosphate; Cytidine triphosphate; Dihydroxyacetone phosphate; Glycerol 3-phosphate; Hydrogen Ion; LPA(18:0/0:0); NAD; NADH; PA(18:0/18:0); PG(18:0/18:0); PGP(18:0/18:0); Phosphate; Pyrophosphate; Stearoyl-CoA; Water